One subsystem of Clostridium difficile 630 (csbl/Jenior_CdifficileGENRE_2021), a genome-scale metabolic model of Clostridioides difficile 630: 4 reactions and 8 genes.
The model file names no subsystems; reactions are grouped by the subsystem or pathway that their identifiers have in BiGG, VMH, KEGG or MetaCyc, so a group may be only a fragment of its pathway.

- ATP + Glycerol ⇌ ADP + H+ + Glycerol-3-phosphate in the cytosol. ATP:glycerol 3-phosphotransferase (EC 2.7.1.30), encoded by 272563_._8_._peg_._1453 or 272563_._8_._peg_._778.
- NAD + Glycerol ⇌ NADH + H+ + D-Glyceraldehyde in the cytosol. Glycerol:NAD+ oxidoreductase (EC 1.1.1.-, 1.1.1.1, 1.1.1.21), encoded by 272563_._8_._peg_._3111 or 272563_._8_._peg_._3150 or 272563_._8_._peg_._3249 or 272563_._8_._peg_._354.
- H2O + NAD + D-Glyceraldehyde → NADH + 2 H+ + Glycerate in the cytosol. D-Glyceraldehyde:NAD+ oxidoreductase (EC 1.2.1.3), encoded by 272563_._8_._peg_._2321.
- NAD + 1,3-Propanediol ⇌ NADH + H+ + 3-Hydroxypropanal in the cytosol. propane-1,3-diol:NAD+ 1-oxidoreductase (EC 1.1.1.202), encoded by 272563_._8_._peg_._294 or 272563_._8_._peg_._294.

Subsystem: Glycerolipid metabolism